One subsystem of Path2Models BMID000000141914, a genome-scale metabolic model of Brucella melitensis biotype 2 (strain ATCC 23457): 23 reactions and 35 genes.
The model assigns no subsystems; reactions are grouped by the KEGG pathway of their KEGG reaction, so a group may be only a fragment of its pathway. Arrows are two-way because the pipeline did not curate directions.

reaction | equation | compartment | EC | gene rule | PMID
L-Glutamate:ammonia ligase (ADP-forming) | H(+) + L-glutamine zwitterion + ADP + phosphate ⇌ NH4(+) + ATP + L-glutamate | intracellular | 6.3.1.2 | BMEA_A1045 or BMEA_B0710 or BMEA_B0746 or MetaCyc_GJOX_2873_MONOMER or MetaCyc_GJOX_2907_MONOMER | -
L-Glutamate:NADP+ oxidoreductase (transaminating) | H(+) + 2-oxoglutarate + L-glutamine zwitterion + NADPH ⇌ NADP(+) + 2 L-glutamate | intracellular | 1.4.1.13 | BMEA_A0317 or BMEA_B0058 or BMEA_B0059 or BMEA_A0235 or BMEA_A1547 or BMEA_A1869 or MetaCyc_GJOX_2242_MONOMER | -
L-glutamate:NAD+ oxidoreductase (transaminating) | H(+) + NADH(2-) + 2-oxoglutarate + L-glutamine zwitterion ⇌ NAD(+) + 2 L-glutamate | intracellular | 1.4.1.14 | BMEA_A0317 or BMEA_B0058 or BMEA_B0059 or BMEA_A0235 or BMEA_A1547 or BMEA_A1869 or MetaCyc_GJOX_2242_MONOMER | -
L-glutamate:NAD+ oxidoreductase (deaminating) | H2O + NAD(+) + L-glutamate ⇌ H(+) + NADH(2-) + NH4(+) + 2-oxoglutarate | intracellular | 1.4.1.2, 1.4.1.3, 1.4.1.4 | BMEA_A1869 or BMEA_A0235 or BMEA_A0317 or BMEA_A1547 or BMEA_B0058 or BMEA_B0059 or MetaCyc_GJOX_224_MONOMER or MetaCyc_GJOX_1818_MONOMER | -
L-Glutamate:NADP+ oxidoreductase (deaminating) | H2O + NADP(+) + L-glutamate ⇌ H(+) + NH4(+) + 2-oxoglutarate + NADPH | intracellular | 1.4.1.13, 1.4.1.2, 1.4.1.3, 1.4.1.4 | BMEA_A0235 or BMEA_A0317 or BMEA_A1547 or BMEA_A1869 or BMEA_B0058 or BMEA_B0059 or MetaCyc_GJOX_2242_MONOMER or MetaCyc_GJOX_224_MONOMER | -
L-glutamate:ferredoxin oxidoreductase (transaminating) | 2 H(+) + 2 reduced ferredoxin + 2-oxoglutarate + L-glutamine zwitterion ⇌ 2 oxidized ferredoxin + 2 L-glutamate | intracellular | 1.4.7.1 | MetaCyc_GJOX_2242_MONOMER | -
nitrite:ferredoxin oxidoreductase | nitrite + 2 oxidized ferredoxin + H2O ⇌ 2 reduced ferredoxin + nitrate | intracellular | 1.7.7.2 | BMEA_B0297 or BMEA_B0298 or BMEA_B0299 or BMEA_B0300 or MetaCyc_GJOX_717_MONOMER or MetaCyc_GJOX_848_MONOMER or MetaCyc_GJOX_851_MONOMER | -
nitrite:acceptor oxidoreductase | nitrite + H2O + an oxidized electron acceptor ⇌ nitrate + AH2 | intracellular | 1.7.99.4 | BMEA_B0297 or BMEA_B0298 or BMEA_B0299 or BMEA_B0300 or MetaCyc_GJOX_717_MONOMER | -
nitrite:NAD+ oxidoreductase | H(+) + NADH(2-) + nitrate ⇌ nitrite + H2O + NAD(+) | intracellular | 1.17.3.2, 1.7.1.1, 1.7.1.2 | BMEA_B0297 or BMEA_B0298 or BMEA_B0299 or BMEA_B0300 or MetaCyc_GJOX_717_MONOMER | -
nitrous-oxide:NAD+ oxidoreductase | H2O + dinitrogen oxide + NAD(+) ⇌ H(+) + NADH(2-) + 2 nitric oxide | intracellular | 1.7.1.14, 1.7.2.5, 1.7.99.7 | BMEA_B0249 or BMEA_B0250 | -
ammonia:NAD+ oxidoreductase | 2 H(+) + NADH(2-) + hydroxylamine ⇌ NH4(+) + H2O + NAD(+) | intracellular | 1.7.1.10, 1.7.99.1 | MetaCyc_GJOX_1207_MONOMER | -
R09809 | H2O + dinitrogen oxide ⇌ NH4(+) + nitric oxide | intracellular | 1.7.1.14 | BMEA_B0249 or BMEA_B0250 | -
Nitrile aminohydrolase | 2 H2O + a nitrile ⇌ NH4(+) + fatty acid anion | intracellular | 3.5.5.1, 3.5.5.2, 3.5.5.5, 3.5.5.7 | MetaCyc_GJOX_1879_MONOMER | -
Carbon-dioxide:ammonia ligase (ADP-forming,carbamate-phosphorylating) | 3 H(+) + carbamoyl phosphate(2-) + 2 ADP + phosphate ⇌ CO(2) + NH4(+) + H2O + 2 ATP | intracellular | 6.3.4.16 | MetaCyc_GJOX_18_MONOMER | -
carbonate hydro-lyase (carbon-dioxide-forming) | H(+) + bicarbonate ⇌ CO(2) + H2O | intracellular | 1.6.5.4, 4.2.1.1 | BMEA_A1878 or BMEA_B0767 or MetaCyc_GJOX_2928_MONOMER or MetaCyc_GJOX_1827_MONOMER | -
Nitrite reductase (NAD(P)H) | 5 H(+) + nitrite + 3 NADPH ⇌ NH4(+) + 2 H2O + 3 NADP(+) | intracellular | 1.7.1.4 | - | -
nitrite:NADP+ oxidoreductase | H(+) + nitrate + NADPH ⇌ nitrite + H2O + NADP(+) | intracellular | 1.7.1.1, 1.7.1.2, 1.7.1.3 | BMEA_B0297 or BMEA_B0298 or BMEA_B0299 or BMEA_B0300 or MetaCyc_GJOX_717_MONOMER or MetaCyc_GJOX_1145_MONOMER | -
nitrous-oxide:NADP+ oxidoreductase | H2O + NADP(+) + dinitrogen oxide ⇌ H(+) + 2 nitric oxide + NADPH | intracellular | 1.7.1.14, 1.7.2.5 | BMEA_B0249 or BMEA_B0250 or MetaCyc_GJOX_2426_MONOMER or MetaCyc_GJOX_2427_MONOMER | -
nitric-oxide:ferricytochrome-c oxidoreductase | H2O + nitric oxide + ferricytochrome c ⇌ H(+) + nitrite + ferrocytochrome c | intracellular | 1.7.2.1 | BMEA_B0261 | -
nitrous-oxide:ferricytochrome-c oxidoreductase | H2O + 2 ferricytochrome c + dinitrogen oxide ⇌ 2 H(+) + 2 nitric oxide + 2 ferrocytochrome c | intracellular | 1.7.2.5 | BMEA_B0249 or BMEA_B0250 | -
nitric-oxide:oxidized azurin oxidoreductase | H2O + nitric oxide + an oxidized azurin ⇌ H(+) + nitrite + a reduced azurin | intracellular | 1.7.2.1 | BMEA_B0261 | -
ethylnitronate:oxygen 2-oxidoreductase (nitrite-forming) | H(+) + nitrite + H2O + flavin mononucleotide + acetaldehyde ⇌ FMNH2 + nitroethane + dioxygen | intracellular | 1.13.12.16 | BMEA_B0809 | -
R09808 | dinitrogen oxide + dinitrogen ⇌ hydrogen azide + nitric oxide | intracellular | 1.7.1.14 | BMEA_B0249 or BMEA_B0250 | -

Subsystem: Nitrogen metabolism